A KEGG organism pathway
Organism: Corynebacterium ulcerans 131002 (Prokaryotes > Bacteria > Actinomycetota > Corynebacterium)
Projected from a reference pathway through KEGG orthologs, so not all of it need apply to this organism.

## Reaction sequence 1
Step 1: L-Glutamate => L-Glutamyl 5-phosphate. ATP + L-Glutamate <=> ADP + L-Glutamyl 5-phosphate (R00239, EC 2.7.2.11). Catalysed by glutamate 5-kinase: proB (CUL131002_1681c).
Step 2: L-Glutamyl 5-phosphate => L-Glutamate 5-semialdehyde. L-Glutamate 5-semialdehyde + Orthophosphate + NADP+ <=> L-Glutamyl 5-phosphate + NADPH + H+ (R03313, EC 1.2.1.41). Catalysed by glutamate-5-semialdehyde dehydrogenase: proA (CUL131002_1677c).
Step 3: L-Glutamate 5-semialdehyde <=> (S)-1-Pyrroline-5-carboxylate. L-Glutamate 5-semialdehyde <=> (S)-1-Pyrroline-5-carboxylate + H2O (R03314). Non-enzymatic.
Step 4: (S)-1-Pyrroline-5-carboxylate <=> L-Proline. L-Proline + NADP+ <=> (S)-1-Pyrroline-5-carboxylate + NADPH + H+ (R01251, EC 1.5.1.2). Catalysed by pyrroline-5-carboxylate reductase: CUL131002_0309.

## Further reactions
- (S)-1-Pyrroline-5-carboxylate <=> L-Proline. L-Proline + NAD+ <=> (S)-1-Pyrroline-5-carboxylate + NADH + H+ (R01248, EC 1.5.1.2). Catalysed by pyrroline-5-carboxylate reductase: CUL131002_0309.
- Putrescine => 4-Aminobutyraldehyde. Putrescine + Oxygen + H2O <=> 4-Aminobutyraldehyde + Ammonia + Hydrogen peroxide (R01151, EC 1.4.3.10). Catalysed by putrescine oxidase: CUL131002_2202c.
- L-1-Pyrroline-3-hydroxy-5-carboxylate => Hydroxyproline. Hydroxyproline + NAD+ <=> L-1-Pyrroline-3-hydroxy-5-carboxylate + NADH + H+ (R03291, EC 1.5.1.2). Catalysed by pyrroline-5-carboxylate reductase: CUL131002_0309.
- L-1-Pyrroline-3-hydroxy-5-carboxylate => Hydroxyproline. Hydroxyproline + NADP+ <=> L-1-Pyrroline-3-hydroxy-5-carboxylate + NADPH + H+ (R03293, EC 1.5.1.2). Catalysed by pyrroline-5-carboxylate reductase: CUL131002_0309.
- Peptide => L-Proline. Peptide + H2O <=> L-Proline + Peptide (R00135, EC 3.4.11.5). Catalysed by proline iminopeptidase: pipA (CUL131002_0754).

This pathway is Arginine and proline metabolism - Corynebacterium ulcerans 131002.
KEGG pathway cuj00330
Class: Metabolism > Amino acid metabolism

## Modules complete in this genome
- Proline biosynthesis, glutamate => proline (M00015)
